Alanine, aspartate and glutamate metabolism in Methanosaeta concilii (strain ATCC 5969 / DSM 3671 / JCM 10134 / NBRC 103675 / OCM 69 / GP-6)
Subsystem of Path2Models BMID000000140970, a genome-scale metabolic model of Methanosaeta concilii (strain ATCC 5969 / DSM 3671 / JCM 10134 / NBRC 103675 / OCM 69 / GP-6). It holds 23 reactions and 44 genes.
The model assigns no subsystems; reactions are grouped by the KEGG pathway of their KEGG reaction, so a group may be only a fragment of its pathway. Arrows are two-way because the pipeline did not curate directions.

reaction | equation | compartment | EC | gene rule | PMID
5-phosphoribosylamine:diphosphate phospho-alpha-D-ribosyltransferase (glutamate-amidating) | H2O + L-glutamine zwitterion + 5-phosphoribosyl diphosphate <-> diphosphate(3-) + 5-phosphonato-D-ribosylaminium(1-) + L-glutamate | intracellular | 2.4.2.14 | purF or MetaCyc_GHHN_1030_MONOMER | -
hydrogen-carbonate:L-glutamine amido-ligase (ADP-forming, carbamate-phosphorylating) | H2O + 2 ATP + L-glutamine zwitterion + bicarbonate <-> 2 H(+) + carbamoyl phosphate(2-) + 2 ADP + L-glutamate + phosphate | intracellular | 6.3.5.5 | carB or carB or carA or MetaCyc_GHHN_874_MONOMER or MetaCyc_GHHN_875_MONOMER or MetaCyc_GHHN_72_MONOMER | -
carbamoyl-phosphate:L-aspartate carbamoyltransferase | H(+) + N-carbamoyl-L-aspartate(2-) + phosphate <-> carbamoyl phosphate(2-) + L-aspartate(1-) | intracellular | 2.1.3.2 | pyrB or pyrI or MetaCyc_GHHN_2183_MONOMER or MetaCyc_GHHN_2182_MONOMER | -
IMP:L-aspartate ligase (GDP-forming) | H(+) + IMP(2-) + L-aspartate(1-) + GTP <-> 2 H(+) + GDP(2-) + N(6)-(1,2-dicarboxylatoethyl)-AMP(4-) + phosphate | intracellular | 6.3.4.4 | MCON_RS02405 or MetaCyc_GHHN_478_MONOMER | -
N6-(1,2-dicarboxyethyl)AMP AMP-lyase (fumarate-forming) | AMP + fumarate(2-) <-> N(6)-(1,2-dicarboxylatoethyl)-AMP(4-) | intracellular | 4.3.2.2 | purB or MetaCyc_GHHN_2213_MONOMER | -
L-aspartate:L-glutamine amido-ligase (AMP-forming) | H2O + ATP + L-glutamine zwitterion + L-aspartate(1-) <-> H(+) + diphosphate(3-) + AMP + L-asparagine zwitterion + L-glutamate | intracellular | 6.3.5.4 | asnB or gltA or MetaCyc_GHHN_1047_MONOMER | -
L-aspartate:ammonia ligase (AMP-forming) | H(+) + diphosphate(3-) + AMP + L-asparagine zwitterion <-> NH4(+) + ATP + L-aspartate(1-) | intracellular | 6.3.1.1, 6.3.5.4 | asnB or MetaCyc_GHHN_1047_MONOMER | -
L-Aspartate:2-oxoglutarate aminotransferase | oxaloacetate + L-glutamate <-> 2-oxoglutarate + L-aspartate(1-) | intracellular | 2.6.1.1 | MCON_RS09795 or MCON_RS11790 or MCON_RS13175 or MetaCyc_GHHN_1914_MONOMER or MetaCyc_GHHN_2299_MONOMER or MetaCyc_GHHN_2557_MONOMER or MetaCyc_GHHN_1903_MONOMER | -
L-Glutamate:NADP+ oxidoreductase (transaminating) | H(+) + 2-oxoglutarate + L-glutamine zwitterion + NADPH <-> NADP(+) + 2 L-glutamate | intracellular | 1.4.1.13 | gltA or MCON_RS09795 or MCON_RS11790 or MCON_RS13175 or MCON_RS13940 or asnB or MetaCyc_GHHN_2269_MONOMER or MetaCyc_GHHN_112_MONOMER | -
L-glutamate:NAD+ oxidoreductase (transaminating) | H(+) + NADH(2-) + 2-oxoglutarate + L-glutamine zwitterion <-> NAD(+) + 2 L-glutamate | intracellular | 1.4.1.14 | gltA or MCON_RS09795 or MCON_RS11790 or MCON_RS13175 or MCON_RS13940 or asnB or MetaCyc_GHHN_2269_MONOMER | -
L-glutamate:NAD+ oxidoreductase (deaminating) | H2O + NAD(+) + L-glutamate <-> H(+) + NADH(2-) + NH4(+) + 2-oxoglutarate | intracellular | 1.4.1.2, 1.4.1.3, 1.4.1.4 | MCON_RS13940 or MCON_RS09795 or gltA or MCON_RS11790 or MCON_RS13175 | -
L-Glutamate:NADP+ oxidoreductase (deaminating) | H2O + NADP(+) + L-glutamate <-> H(+) + NH4(+) + 2-oxoglutarate + NADPH | intracellular | 1.4.1.13, 1.4.1.2, 1.4.1.3, 1.4.1.4 | MCON_RS13940 or MCON_RS09795 or gltA or MCON_RS11790 or MCON_RS13175 or MetaCyc_GHHN_2709_MONOMER or MetaCyc_GHHN_2269_MONOMER or MetaCyc_GHHN_112_MONOMER | -
L-Alanine:2-oxoglutarate aminotransferase | pyruvate + L-glutamate <-> 2-oxoglutarate + L-alanine zwitterion | intracellular | 2.6.1.2 | MCON_RS09795 or MCON_RS11790 or MCON_RS13175 | -
L-Alanine:NAD+ oxidoreductase (deaminating) | H2O + L-alanine zwitterion + NAD(+) <-> H(+) + NADH(2-) + NH4(+) + pyruvate | intracellular | 1.4.1.1 | MetaCyc_GHHN_771_MONOMER | -
Succinate-semialdehyde:NAD+ oxidoreductase | 2 H(+) + NADH(2-) + succinate(2-) <-> 4-oxobutanoate + H2O + NAD(+) | intracellular | 1.2.1.16, 1.2.1.24 | MCON_RS11705 | -
Succinate-semialdehyde:NADP+ oxidoreductase | 2 H(+) + succinate(2-) + NADPH <-> 4-oxobutanoate + H2O + NADP(+) | intracellular | 1.2.1.16, 1.2.1.79 | MCON_RS11705 or MetaCyc_GHHN_2282_MONOMER | -
L-Glutamate:ammonia ligase (ADP-forming) | H(+) + L-glutamine zwitterion + ADP + phosphate <-> NH4(+) + ATP + L-glutamate | intracellular | 6.3.1.2 | MCON_RS00530 or glnA or MetaCyc_GHHN_1579_MONOMER or MetaCyc_GHHN_110_MONOMER | -
L-glutamine:D-fructose-6-phosphate isomerase (deaminating) | L-glutamine zwitterion + beta-D-fructofuranose 6-phosphate(2-) <-> 2-ammonio-2-deoxy-D-glucopyranose 6-phosphate(1-) + L-glutamate | intracellular | 2.6.1.16 | glmS or MetaCyc_GHHN_2138_MONOMER or MetaCyc_GHHN_143_MONOMER | -
L-Glutamine amidohydrolase | H2O + L-glutamine zwitterion <-> NH4(+) + L-glutamate | intracellular | 1.4.1.13, 1.4.7.1, 3.5.1.2, 3.5.1.38, 4.3.3.6, 6.3.5.4, 6.3.5.5 | MCON_RS00530 or glnA or MetaCyc_GHHN_874_MONOMER or MetaCyc_GHHN_875_MONOMER or MetaCyc_GHHN_2269_MONOMER or MetaCyc_GHHN_72_MONOMER or MetaCyc_GHHN_112_MONOMER or MetaCyc_GHHN_1047_MONOMER | -
L-Asparagine amidohydrolase | NH4(+) + L-aspartate(1-) <-> L-asparagine zwitterion + H2O | intracellular | 3.5.1.1, 3.5.1.38, 3.5.5.4 | asnB | -
Carbon-dioxide:ammonia ligase (ADP-forming,carbamate-phosphorylating) | 3 H(+) + carbamoyl phosphate(2-) + 2 ADP + phosphate <-> CO(2) + NH4(+) + H2O + 2 ATP | intracellular | 6.3.4.16 | MCON_RS09555 or MetaCyc_GHHN_874_MONOMER or MetaCyc_GHHN_875_MONOMER | -
L-Citrulline:L-aspartate ligase (AMP-forming) | H(+) + diphosphate(3-) + AMP + (N(omega)-L-arginino)succinate(1-) <-> L-citrulline zwitterion + ATP + L-aspartate(1-) | intracellular | 6.3.4.5 | MCON_RS14155 or MetaCyc_GHHN_2752_MONOMER | -
2-(Nomega-L-arginino)succinate arginine-lyase (fumarate-forming) | L-argininium(1+) + fumarate(2-) <-> (N(omega)-L-arginino)succinate(1-) | intracellular | 4.3.2.1 | argH or MetaCyc_GHHN_1225_MONOMER | -